Methane metabolism in an organism or community that the file does not name
Subsystem of model1 (xw685813-arch/ecixeh674), a genome-scale metabolic model of an organism or community that the file does not name. It holds 4 reactions and 4 genes.
The model file names no subsystems; reactions are grouped by the subsystem or pathway that their identifiers have in BiGG, VMH, KEGG or MetaCyc, so a group may be only a fragment of its pathway.

1. S-(hydroxymethyl)glutathione synthase, EC 4.4.1.22
   GSH + Formaldehyde <=> S-(Hydroxymethyl)glutathione  (cytosol)

2. ATP:D-fructose-6-phosphate 1-phosphotransferase, EC 2.7.1.11
   ATP + D-fructose-6-phosphate => ADP + H+ + D-fructose-1,6-bisphosphate  (cytosol)
   Genes: yuan-3zusi.CDS.1297

3. D-Fructose-1,6-bisphosphate 1-phosphohydrolase, EC 3.1.3.11
   H2O + D-fructose-1,6-bisphosphate => Phosphate + D-fructose-6-phosphate  (cytosol)
   Genes: yuan-3zusi.CDS.572

4. D-fructose-1,6-bisphosphate D-glyceraldehyde-3-phosphate-lyase (glycerone-phosphate-forming), EC 4.1.2.13
   D-fructose-1,6-bisphosphate <=> Glycerone-phosphate + Glyceraldehyde3-phosphate  (cytosol)
   Genes: yuan-3zusi.CDS.3084 or yuan-3zusi.CDS.2043

Genes: yuan-3zusi.CDS.1297, yuan-3zusi.CDS.572, yuan-3zusi.CDS.3084, yuan-3zusi.CDS.2043